# Cardiolipin Biosynthesis CL(20:4(5Z,8Z,11Z,14Z)/18:4(6Z,9Z,12Z,15Z)/18:4(6Z,9Z,12Z,15Z)/20:2(11Z,14Z)) (SMP0707576)

Organism: Rattus norvegicus
Category: Metabolite Pathway / Metabolic

## Description
Cardiolipin (CL) is an important component of the inner mitochondrial membrane where it constitutes about 20% of the total lipid composition. It is essential for the optimal function of numerous enzymes that are involved in mitochondrial energy metabolism (Wikipedia). Cardiolipin biosynthesis occurs mainly in the mitochondria, but there also exists an alternative synthesis route for CDP-diacylglycerol that takes place in the endoplasmic reticulum. This second route may supplement this pathway. All membrane-localized enzymes are coloured dark green in the image. First, dihydroxyacetone phosphate (or glycerone phosphate) from glycolysis is used by the cytosolic enzyme glycerol-3-phosphate dehydrogenase [NAD(+)] to synthesize sn-glycerol 3-phosphate. Second, the mitochondrial outer membrane enzyme glycerol-3-phosphate acyltransferase esterifies an acyl-group to the sn-1 position of sn-glycerol 3-phosphate to form 1-acyl-sn-glycerol 3-phosphate (lysophosphatidic acid or LPA). Third, the enzyme 1-acyl-sn-glycerol-3-phosphate acyltransferase converts LPA into phosphatidic acid (PA or 1,2-diacyl-sn-glycerol 3-phosphate) by esterifying an acyl-group to the sn-2 position of the glycerol backbone. PA is then transferred to the inner mitochondrial membrane to continue cardiolipin synthesis. Fourth, magnesium-dependent phosphatidate cytidylyltransferase catalyzes the conversion of PA into CDP-diacylglycerol. Fifth, CDP-diacylglycerol--glycerol-3-phosphate 3-phosphatidyltransferase synthesizes phosphatidylglycerophosphate (PGP). Sixth, phosphatidylglycerophosphatase and protein-tyrosine phosphatase dephosphorylates PGP to form phosphatidylglycerol (PG). Last, cardiolipin synthase catalyzes the synthesis of cardiolipin by transferring a phosphatidyl group from a second CDP-diacylglycerol to PG. It requires a divalent metal cation cofactor.

## References
PMID 15057822, PMID 22673903, PMID 15489334, PMID 15632090